A KEGG organism pathway
Organism: Rhodococcus sp. SGAir0479 (Prokaryotes > Bacteria > Actinomycetota > Rhodococcus)
Derived from the reference map by orthology, which does not show that the pathway is active here.
Only part of this genome's gene assignments is listed here.

[Reaction sequence 1 (genes listed for only part of it)]
Step 1: L-Glutamate => 4-Aminobutanoate. L-Glutamate <=> 4-Aminobutanoate + CO2 (R00261, EC 4.1.1.15). Catalysed by glutamate decarboxylase: E7742_18495.
Step 2: 4-Aminobutanoate <=> Succinate semialdehyde. 4-Aminobutanoate + 2-Oxoglutarate <=> Succinate semialdehyde + L-Glutamate (R01648, EC 2.6.1.19). Catalysed by 4-aminobutyrate aminotransferase / (S)-3-amino-2-methylpropionate transaminase / 5-aminovalerate transaminase: gabT (E7742_04740).
Step 3: Succinate semialdehyde => Succinate. Reaction R00713 or R00714.

[Further reactions]
- L-Glutamate <=> Ammonia + 2-Oxoglutarate. L-Glutamate + NADP+ + H2O <=> 2-Oxoglutarate + Ammonia + NADPH + H+ (R00248, EC 1.4.1.13). Catalysed by glutamate synthase (NADPH) large chain: gltB (E7742_08765), gltB (E7742_18980).
- L-Glutamine + 2-Oxoglutarate => L-Glutamate. 2 L-Glutamate + NADP+ <=> L-Glutamine + 2-Oxoglutarate + NADPH + H+ (R00114, EC 1.4.1.13). Catalysed by glutamate synthase (NADPH) large chain: gltB.
- L-Glutamine => Ammonia + L-Glutamate. L-Glutamine + H2O <=> L-Glutamate + Ammonia (R00256, EC 3.5.1.2, 6.3.5.5). Catalysed by glutaminase: glsA (E7742_06020); carbamoyl-phosphate synthase large subunit: carB (E7742_06545); carbamoyl-phosphate synthase small subunit: carA (E7742_06540); phosphoribosylformylglycinamidine synthase subunit PurQ / glutaminase: purQ (E7742_00250).
- L-Glutamine => Carbamoyl phosphate. 2 ATP + L-Glutamine + HCO3- + H2O <=> 2 ADP + Orthophosphate + L-Glutamate + Carbamoyl phosphate (R00575, EC 6.3.5.5). Catalysed by carbamoyl-phosphate synthase large subunit: carB; carbamoyl-phosphate synthase small subunit: carA.
- L-Glutamine => D-Glucosamine 6-phosphate. L-Glutamine + D-Fructose 6-phosphate <=> L-Glutamate + D-Glucosamine 6-phosphate (R00768, EC 2.6.1.16). Catalysed by glutamine---fructose-6-phosphate transaminase (isomerizing): glmS (E7742_13555).
- L-Aspartate => N-Carbamoyl-L-aspartate. Carbamoyl phosphate + L-Aspartate <=> Orthophosphate + N-Carbamoyl-L-aspartate (R01397, EC 2.1.3.2). Catalysed by aspartate carbamoyltransferase catalytic subunit: E7742_06525.
- L-Aspartate => N-(L-Arginino)succinate. ATP + L-Citrulline + L-Aspartate <=> AMP + Diphosphate + N-(L-Arginino)succinate (R01954, EC 6.3.4.5). Catalysed by argininosuccinate synthase: E7742_08480.
- N-(L-Arginino)succinate => Fumarate. N-(L-Arginino)succinate <=> Fumarate + L-Arginine (R01086, EC 4.3.2.1). Catalysed by argininosuccinate lyase: argH (E7742_08475).

Name of this pathway: Alanine, aspartate and glutamate metabolism - Rhodococcus sp. SGAir0479
KEGG pathway rhsq00250
Class: Metabolism > Amino acid metabolism
